One subsystem of Model Exported from COBRA Toolbox (emilpaulitz/PCM), a genome-scale metabolic model of Arabidopsis thaliana: 3 reactions and 1 gene.

1. NAD+:glycine ADP-D-ribosyltransferase (dehydroalanine-producing), EC 2.4.2.60
   Nicotinamide adenine dinucleotide + Glycine + H+, proton + [Protein]-L-cysteine -> 3 H2O, water + ADP-5-ethyl-4-methylthiazole-2-carboxylate + Nicotinamide + [Protein]-dehydroalanine  (chloroplast)
   Genes: THI1 [At5g54770]

2. R10711
   H2O, water + ADP-5-ethyl-4-methylthiazole-2-carboxylate <-> Adenosine 5-monophosphate + 2 H+, proton + 2-(2-Carboxy-4-methylthiazol-5-yl)ethyl phosphate  (chloroplast)
   Genes: THI1 [At5g54770]

3. unknown reaction; added to make thiamine phostphate biosynthesis possible
   H+, proton + Hydrosulfide + [Protein]-dehydroalanine -> [Protein]-L-cysteine  (chloroplast)

Subsystem: MetaCyc:thiazole component of thiamine diphosphate biosynthesis III